# Cardiolipin Biosynthesis CL(11:0/15:0/17:0/i-21:0) (PW186067)

Organism: Homo sapiens
Category: Metabolic

## Summary
Cardiolipin (CL) is an important component of the inner mitochondrial membrane where it constitutes about 20% of the total lipid composition. It is essential for the optimal function of numerous enzymes that are involved in mitochondrial energy metabolism (Wikipedia). Cardiolipin biosynthesis occurs mainly in the mitochondria, but there also exists an alternative synthesis route for CDP-diacylglycerol that takes place in the endoplasmic reticulum. This second route may supplement this pathway. All membrane-localized enzymes are coloured dark green in the image. First, dihydroxyacetone phosphate (or glycerone phosphate) from glycolysis is used by the cytosolic enzyme glycerol-3-phosphate dehydrogenase [NAD(+)] to synthesize sn-glycerol 3-phosphate. Second, the mitochondrial outer membrane enzyme glycerol-3-phosphate acyltransferase esterifies an acyl-group to the sn-1 position of sn-glycerol 3-phosphate to form 1-acyl-sn-glycerol 3-phosphate (lysophosphatidic acid or LPA). Third, the enzyme 1-acyl-sn-glycerol-3-phosphate acyltransferase converts LPA into phosphatidic acid (PA or 1,2-diacyl-sn-glycerol 3-phosphate) by esterifying an acyl-group to the sn-2 position of the glycerol backbone. PA is then transferred to the inner mitochondrial membrane to continue cardiolipin synthesis. Fourth, magnesium-dependent phosphatidate cytidylyltransferase catalyzes the conversion of PA into CDP-diacylglycerol. Fifth, CDP-diacylglycerol--glycerol-3-phosphate 3-phosphatidyltransferase synthesizes phosphatidylglycerophosphate (PGP). Sixth, phosphatidylglycerophosphatase and protein-tyrosine phosphatase dephosphorylates PGP to form phosphatidylglycerol (PG). Last, cardiolipin synthase catalyzes the synthesis of cardiolipin by transferring a phosphatidyl group from a second CDP-diacylglycerol to PG. It requires a divalent metal cation cofactor.

## References
PMID 16678169, PMID 21173190, PMID 22409430, PMID 18238778